Pentose phosphate pathway in an organism or community that the file does not name
Subsystem of SRR9220429.asm1 (Gibbons-Lab/2021_microbiome_course_data), a genome-scale metabolic model of an organism or community that the file does not name. It holds 15 reactions and 38 genes.
The model file names no subsystems; reactions are grouped by the subsystem or pathway that their identifiers have in BiGG, VMH, KEGG or MetaCyc, so a group may be only a fragment of its pathway.

1. Glucose 6-phosphate dehydrogenase (G6PDH2r), EC 1.1.1.363, 1.1.1.49
   D-Glucose 6-phosphate + NADP+ ⇌ 6-phospho-D-glucono-1,5-lactone + H+ + NADPH  (cytosol)
   Genes: k141_2428_46 or k141_309_1

2. 6-phosphogluconolactonase (PGL), EC 3.1.1.31
   6-phospho-D-glucono-1,5-lactone + H2O → 6-Phospho-D-gluconate + H+  (cytosol)
   Genes: k141_2090_215 or k141_2428_46 or k141_283_21 or k141_3026_1 or k141_309_1 or k141_309_2

3. 6-phosphogluconate dehydratase (EDD), EC 4.2.1.12
   6-Phospho-D-gluconate → 2-Dehydro-3-deoxy-D-gluconate 6-phosphate + H2O  (cytosol)
   Genes: k141_1626_8 or k141_1840_66 or k141_2428_47

4. 2-dehydro-3-deoxy-phosphogluconate aldolase (EDA), EC 4.1.2.14, 4.1.2.55
   2-Dehydro-3-deoxy-D-gluconate 6-phosphate → Glyceraldehyde 3-phosphate + Pyruvate  (cytosol)
   Genes: k141_2428_48 or k141_2695_52

5. Transaldolase (TALA), EC 2.2.1.2
   Glyceraldehyde 3-phosphate + Sedoheptulose 7-phosphate ⇌ D-Erythrose 4-phosphate + D-Fructose 6-phosphate  (cytosol)
   Genes: k141_1105_4 or k141_122_21 or k141_2007_158 or k141_501_128

6. Sedoheptulose 1,7-bisphosphate D-glyceraldehyde-3-phosphate-lyase (FBA3), EC 4.1.2.13
   Sedoheptulose 1,7-bisphosphate ⇌ Dihydroxyacetone phosphate + D-Erythrose 4-phosphate  (cytosol)
   Genes: k141_1749_86 or k141_2280_30 or k141_2428_127 or k141_2594_170

7. Transketolase (TKT2), EC 2.2.1.1
   D-Erythrose 4-phosphate + D-Xylulose 5-phosphate ⇌ D-Fructose 6-phosphate + Glyceraldehyde 3-phosphate  (cytosol)
   Genes: k141_1749_96 or k141_2007_159 or k141_2975_2 or k141_3164_1 or k141_3207_7 or k141_771_1 or (k141_2975_1 and k141_2975_2) or (k141_2975_2 and k141_771_1)

8. Transketolase (TKT1), EC 2.2.1.1
   Alpha-D-Ribose 5-phosphate + D-Xylulose 5-phosphate ⇌ Glyceraldehyde 3-phosphate + Sedoheptulose 7-phosphate  (cytosol)
   Genes: k141_1749_96 or k141_2007_159 or k141_2975_2 or k141_3164_1 or k141_3207_7 or k141_771_1 or (k141_2975_1 and k141_2975_2) or (k141_2975_2 and k141_771_1)

9. Phosphofructokinase (s7p) (PFK_3), EC 2.7.1.11
   ATP + Sedoheptulose 7-phosphate → ADP + H+ + Sedoheptulose 1,7-bisphosphate  (cytosol)
   Genes: k141_2008_69

10. Sedoheptulose-bisphosphatase (SBP), EC 3.1.3.11, 3.1.3.37
   H2O + Sedoheptulose 1,7-bisphosphate → Phosphate + Sedoheptulose 7-phosphate  (cytosol)
   Genes: k141_2008_78 or k141_3206_2

11. Phosphogluconate dehydrogenase (GND), EC 1.1.1.351, 1.1.1.44
   6-Phospho-D-gluconate + NADP+ → CO2 + NADPH + D-Ribulose 5-phosphate  (cytosol)
   Genes: k141_2594_156 or k141_2625_38 or k141_403_129

12. Ribulose 5-phosphate 3-epimerase (RPE), EC 5.1.3.1
   D-Ribulose 5-phosphate ⇌ D-Xylulose 5-phosphate  (cytosol)
   Genes: k141_1940_1 or k141_2763_69

13. Ribose-5-phosphate isomerase (RPI), EC 5.3.1.6
   Alpha-D-Ribose 5-phosphate ⇌ D-Ribulose 5-phosphate  (cytosol)
   Genes: k141_1749_76 or k141_2006_53 or k141_3207_6

14. Glucose 6 phosphate isomerase (G6PI), EC 5.1.3.15, 5.3.1.9
   D-Glucose 6-phosphate ⇌ Beta D glucose 6 phosphate  (cytosol)
   Genes: k141_2006_115

15. Beta-D-Glucose-6-phosphate NADP+ 1-oxoreductase (G6PBDH), EC 1.1.1.363, 1.1.1.49
   Beta D glucose 6 phosphate + NADP+ → 6-phospho-D-glucono-1,5-lactone + H+ + NADPH  (cytosol)
   Genes: k141_2428_46

Genes: k141_2428_48, k141_2695_52, k141_1626_8, k141_1840_66, k141_2428_47, k141_1749_86, k141_2280_30, k141_2428_127, k141_2594_170, k141_2428_46, k141_309_1, k141_2006_115, k141_2594_156, k141_2625_38, k141_403_129, k141_2008_69, k141_2090_215, k141_283_21, k141_3026_1, k141_309_2, k141_1940_1, k141_2763_69, k141_1749_76, k141_2006_53, k141_3207_6, k141_2008_78, k141_3206_2, k141_1105_4, k141_122_21, k141_2007_158, k141_501_128, k141_1749_96, k141_2007_159, k141_2975_2, k141_3164_1, k141_3207_7, k141_771_1, k141_2975_1